Organism: Homo sapiens
Category: Metabolite Pathway / Metabolic

Description:
A triglyceride (TG, triacylglycerol, TAG, or triacylglyceride) is an ester derived from glycerol and three fatty acids. Triglycerides are the main constituents of body fat in humans and other animals, as well as vegetable fat. They are also present in the blood to enable the bidirectional transference of adipose fat and blood glucose from the liver, and are a major component of human skin oils. (Wikipedia) De novo biosynthesis of triglycerides is also known as the phosphatidic acid pathway, and it is mainly associated with the liver and adipose tissue. All membrane-localized enzymes are coloured dark green in the image. First, dihydroxyacetone phosphate (or glycerone phosphate) from glycolysis is used by the cytosolic enzyme glycerol-3-phosphate dehydrogenase [NAD(+)] to synthesize sn-glycerol 3-phosphate. Second, the mitochondrial outer membrane enzyme glycerol-3-phosphate acyltransferase esterifies an acyl-group to the sn-1 position of sn-glycerol 3-phosphate to form 1-acyl-sn-glycerol 3-phosphate (lysophosphatidic acid or LPA). The next three steps are localized to the endoplasmic reticulum membrane. The enzyme 1-acyl-sn-glycerol-3-phosphate acyltransferase converts LPA into phosphatidic acid (1,2-diacyl-sn-glycerol 3-phosphate) by esterifying an acyl-group to the sn-2 position of the glycerol backbone. Next, magnesium-dependent phosphatidate phosphatase catalyzes the conversion of phosphatidic acid into diacylglycerol. Last, the enzyme diacylglycerol O-acyltransferase synthesizes triacylglycerol from diacylglycerol and a fatty acyl-CoA.

Reactions:
1. NADH + Dihydroxyacetone phosphate + Hydrogen Ion => NAD + Glycerol 3-phosphate; catalysed by Glycerol-3-phosphate dehydrogenase [NAD(+)], cytoplasmic (GPD1)
2. Tetradecanoyl-CoA + Glycerol 3-phosphate => Coenzyme A + LPA(14:0/0:0); catalysed by Glycerol-3-phosphate acyltransferase 1, mitochondrial (GPAM)
3. Stearoyl-CoA + LPA(14:0/0:0) => Coenzyme A + PA(14:0/18:0); catalysed by 1-acyl-sn-glycerol-3-phosphate acyltransferase alpha (AGPAT1)
4. Water + PA(14:0/18:0) => DG(14:0/18:0/0:0) + Phosphate; catalysed by Phosphatidate phosphatase LPIN1 (LPIN1)
5. DG(14:0/18:0/0:0) + Gondoyl-CoA => Coenzyme A + TG(14:0/18:0/20:1(11Z)); catalysed by Diacylglycerol O-acyltransferase 1 (DGAT1)

Linked pathways:
Glycolysis via Dihydroxyacetone phosphate

Proteins:
Glycerol-3-phosphate acyltransferase 1, mitochondrial (GPAM, Q9HCL2); Glycerol-3-phosphate dehydrogenase [NAD(+)], cytoplasmic (GPD1, P21695); 1-acyl-sn-glycerol-3-phosphate acyltransferase alpha (AGPAT1, Q99943); Diacylglycerol O-acyltransferase 1 (DGAT1, O75907); Phosphatidate phosphatase LPIN1 (LPIN1, Q14693)

Metabolites:
Coenzyme A; DG(14:0/18:0/0:0); Dihydroxyacetone phosphate; Glycerol 3-phosphate; Gondoyl-CoA; Hydrogen Ion; LPA(14:0/0:0); NAD; NADH; PA(14:0/18:0); Phosphate; Stearoyl-CoA; TG(14:0/18:0/20:1(11Z)); Tetradecanoyl-CoA; Water

References:
PMID 18238778, PMID 21873652, PMID 16214399, PMID 8944226, PMID 24549054, PMID 7772607, PMID 14702039, PMID 17974005

Pathway: De Novo Triacylglycerol Biosynthesis TG(14:0/18:0/20:1(11Z)) (SMP0016286, PW017161)